One subsystem of SRR9220163.asm1 (Gibbons-Lab/2021_microbiome_course_data), a genome-scale metabolic model of an organism or community that the file does not name: 3 reactions and 1 gene.
The model file names no subsystems; reactions are grouped by the subsystem or pathway that their identifiers have in BiGG, VMH, KEGG or MetaCyc, so a group may be only a fragment of its pathway.

1. Release of biotin across the basolatral membrane
   Biotin [cytosol] ⇌ Biotin [extracellular space]
   Genes: k141_28_37

2. DH23t
   2,3-Dihydroxybenzoate [cytosol] + H+ [cytosol] → 2,3-dihydroxybenzoate [extracellular space]

3. IBTOLt
   Isobutanol [cytosol] → Isobutanol [extracellular space]

Subsystem: Transport of unknown mechanism